Path2Models BMID000000142306: Butirosin and neomycin biosynthesis
Organism: Sinorhizobium meliloti (strain SM11)
3 reactions and 2 genes.
The model assigns no subsystems; reactions are grouped by the KEGG pathway of their KEGG reaction, so a group may be only a fragment of its pathway. Arrows are two-way because the pipeline did not curate directions.

- H(+) + beta-D-glucose 6-phosphate(2-) + ADP <=> ATP + D-glucopyranose in the intracellular. ATP:D-glucose 6-phosphotransferase (EC 2.7.1.1, 2.7.1.2), encoded by SM11_chr3633.
- 2 H(+) + flavin mononucleotide + NADPH <=> FMNH2 + NADP(+) in the intracellular. FMNH2:NADP+ oxidoreductase (EC 1.5.1.-, 1.5.1.29, 1.5.1.38, 1.5.1.39), encoded by SM11_pD0139.
- 2 H(+) + NADH(2-) + flavin mononucleotide <=> FMNH2 + NAD(+) in the intracellular. FMNH2:NAD+ oxidoreductase (EC 1.5.1.-, 1.5.1.29, 1.5.1.39, 1.5.1.41, 1.5.1.42), encoded by SM11_pD0139.

Genes: SM11_chr3633, SM11_pD0139